EMBL GEMs Holdemania massiliensis AP2: 4 hydroxyphenylacetate catabolism
Organism: Holdemania massiliensis AP2
7 reactions and 3 genes.
The model file names no subsystems; reactions are grouped by the subsystem or pathway that their identifiers have in BiGG, VMH, KEGG or MetaCyc, so a group may be only a fragment of its pathway.

1. 4 hydroxyphenylacetate 3 monooxygenase nadh, EC 1.14.14.9
   H+ + NADH + O2 + 4-Hydroxyphenylacetate => H2O + NAD+ + 3-4-Dihydroxyphenylacetate  (cytosol)

2. 3 4 dihydroxyphenylacetate 2 3 dioxygenase, EC 1.13.11.15
   O2 + 3-4-Dihydroxyphenylacetate => H+ + 2-Hydroxy-5-carboxymethylmuconate-Semialdehyde  (cytosol)

3. 4 carboxy 2 hydroxymuconate 6 semialdehyde dehydrogenase, EC 1.2.1.60
   H2O + NAD+ + 2-Hydroxy-5-carboxymethylmuconate-Semialdehyde => 2 H+ + NADH + 5-Carboxymethyl-2-hydroxymuconate  (cytosol)
   Genes: ACGHUN_RS01525 [WP_020225285_1]

4. 5 carboxymethyl 2 hydroxymuconate delta isomerase, EC 5.3.3.10
   5-Carboxymethyl-2-hydroxymuconate => 5-Carboxy-2-oxohept-3-enedioate  (cytosol)

5. 5 carboxy 2 oxohept 3 enedioate decarboxylation
   H+ + 5-Carboxy-2-oxohept-3-enedioate => CO2 + 2-Hydroxyhepta-2-4-dienedioate  (cytosol)

6. 2hh24dd hydratase
   H2O + 2-Hydroxyhepta-2-4-dienedioate => 4-Hydroxy-2-ketopimelate  (cytosol)
   Genes: WP_020223404.1

7. 4h2kpi Lyase, EC 4.1.2.52
   4-Hydroxy-2-ketopimelate => Pyruvate + Succinic semialdehyde  (cytosol)
   Genes: WP_081587828.1

Genes: WP_020223404.1, WP_081587828.1, ACGHUN_RS01525